Exchange and demand reactions in an organism or community that the file does not name
Subsystem of W289_S348.asm1 (Gibbons-Lab/2023_cdiff_venturelli), a genome-scale metabolic model of an organism or community that the file does not name. It holds 201 reactions.

Boundary reactions, cytosol, leaves the system: 2-Octaprenyl-6-hydroxyphenol; Aminoacetaldehyde; Lipoate (protein bound); Molybdate; (2R,4S)-2-methyl-2,3,3,4-tetrahydroxytetrahydrofuran; Siroheme.
Boundary reactions, extracellular space, both ways: 2-Aminoethylphosphonate; 2-Dehydro-3-deoxy-D-gluconate; 2 Hydroxymethyl phenol; 2 methylbutyraldehyde; 2-Phosphoglycolate; 4-Aminobutanoate; 4-Aminobutanal; 5'-deoxyribose; 5-Methylthio-5-deoxy-D-ribulose 1-phosphate; L-alanine-L-glutamate; L-Cysteate; 3 Hydroxy 4Z decenic acid; 3 hydroxydecanoic acid; 4-aminobenzoate-glutamate; Acetaldehyde; N-Acetyl-D-glucosamine; N-Acetyl-L-glutamate; N-Acetylneuraminate; R Acetoin; Acetamide; Ala L asp L; Ala L glu L; Ala-L-Thr-L; D-Alanine; L-Alanine; Ala-Gln; Ala-His; Ala-Leu; D-Alanyl-D-alanine; L-alanylglycine; N-Acetyl-D-glucosamine(anhydrous)N-Acetylmuramic acid; L-Arabinose; Arbutin; L-Arginine; L-Ascorbate; L-Asparagine; L-Aspartate; Biotin; Calcium; Cellulose (n=4 repeating units); Cellobiose; Cys Gly; Choline; Choline sulfate; Chloride; CO2; Carbon monoxide; Coenzyme A; Co2+; Creatine cytosol; L-Carnitine; Cytosine; Copper; Hydrogen cyanide; L-Cysteine; 2,3-dihydroxybenzoate; Diacetylchitobiose; Deoxyadenosine; Dihydroxyacetone; Deoxyribose; 1-deoxy-D-xylulose; Ethanolamine; Fe2+; Iron (Fe3+); Ferrypyoverdine P putida KT2440 specific; Formate; N-Formimidoyl-L-glutamate; D-Fructose; L-fuculose; Sn-Glycero-3-phosphocholine; Glycerophosphoglycerol; Glycerophosphoserine; Beta D-Galactose; Galactomannan(n=4 repeat units mannose, alpha-1,4 man); Galactomannan(n=6 repeat units mannose, alpha-1,4 man); Galactitol; D-Glucosamine; D-Glucose; Alpha D-glucose; Glucomannan (n=4 repeat units, glc beta-1,4 man); Glucomannan (n=6 repeat units, glc beta-1,4 man); D-Gluconate; L-Glutamine; L-Glutamate; Gly asn L; Gly asp L; Gly-Cys; Glycine; Gly-Gln; Gly glu L; Gly-Leu; Gly-Met; Gly-Phe; Gly pro L C7H12N2O3; Gly-Tyr; Glycine betaine; Glycerol 3-phosphate; Glycerol; Glycine-glycine-glutamine tripeptide; Reduced glutathione; Guanine; H2O; Hydrogen sulfide; H+; Hydroxylamine; L-Histidine; Hydroquinone; Hypoxanthine; Isobutanol; L-Isoleucine; Isobutyric acid; Isocaproate; Iron bound extracellular staphyloferrin A; Iron bound extracellular staphyloferrin B; Potassium; L-Leucine; Lipoate; L-Lysine; Lysine-glutamine-glycine tripeptide; 4-methylphenol; Alpha Methyl D glucoside; L-Malate; Maltose; Maltohexaose; Maltotriose; D-Mannose; 2(alpha-D-Mannosyl)-D-glycerate; Beta Methylglucoside; Methanol; Met L ala L C8H16N2O3S; D-Methionine; L-Methionine; L methionine R oxide; L Methionine S oxide; Magnesium; Manganese; D-Mannitol; Molybdate; Methanesulfonate; Nitrous oxide; Nicotinate; Ammonium; Nitrite; Nitrate; Nitric oxide; O2; Octadecenoate (n-C18:1); Ornithine; Phenylacetaldehyde; Phenethylamine.
Boundary reactions, extracellular space, both ways: L-Phenylalanine; Protoheme; Phosphate; Propanoyl phosphate; Phosphonate; L-Proline; Proline-histidine-glutamine tripeptide; Putrescine; Pyoverdine P putida specific; D-Ribose; Riboflavin C17H20N4O6; L-Rhamnose; Salmochelin-S4; Salmochelin-S4-Fe-III; Salicin; D-Sorbitol; Selenate; L-Serine; Serine-glutamine-glycine tripeptide; Selenite; Sulfite; Sulfate; Spermidine; Staphyloferrin A; Staphyloferrin B; Sucrose; D-Tagaturonate; Taurine; Thiocyanate; Tagatose; Thiamin; L-Threonine; Thymine; Trimethylamine; Trehalose; L-Tryptophan; Trithionate; L-Tyrosine; Undecaprenyl phosphate; Uracil; L-Valine; Xanthine; D-Xylose; Zinc.
Boundary reactions, extracellular space, leaves the system: Cu+.